De Novo Triacylglycerol Biosynthesis TG(10:0/i-17:0/a-25:0) (SMP0158933, PW160602)

Organism: Bos taurus
Category: Metabolite Pathway / Metabolic
Propagated by homology from SMP0032223

Summary
A triglyceride (TG, triacylglycerol, TAG, or triacylglyceride) is an ester derived from glycerol and three fatty acids. Triglycerides are the main constituents of body fat in humans and other animals, as well as vegetable fat. They are also present in the blood to enable the bidirectional transference of adipose fat and blood glucose from the liver, and are a major component of human skin oils. (Wikipedia) De novo biosynthesis of triglycerides is also known as the phosphatidic acid pathway, and it is mainly associated with the liver and adipose tissue. All membrane-localized enzymes are coloured dark green in the image. First, dihydroxyacetone phosphate (or glycerone phosphate) from glycolysis is used by the cytosolic enzyme glycerol-3-phosphate dehydrogenase [NAD(+)] to synthesize sn-glycerol 3-phosphate. Second, the mitochondrial outer membrane enzyme glycerol-3-phosphate acyltransferase esterifies an acyl-group to the sn-1 position of sn-glycerol 3-phosphate to form 1-acyl-sn-glycerol 3-phosphate (lysophosphatidic acid or LPA). The next three steps are localized to the endoplasmic reticulum membrane. The enzyme 1-acyl-sn-glycerol-3-phosphate acyltransferase converts LPA into phosphatidic acid (1,2-diacyl-sn-glycerol 3-phosphate) by esterifying an acyl-group to the sn-2 position of the glycerol backbone. Next, magnesium-dependent phosphatidate phosphatase catalyzes the conversion of phosphatidic acid into diacylglycerol. Last, the enzyme diacylglycerol O-acyltransferase synthesizes triacylglycerol from diacylglycerol and a fatty acyl-CoA.

Proteins
Glycerol-3-phosphate dehydrogenase [NAD(+)], cytoplasmic (GPD1, Q5EA88)

Metabolites
Anteisopentacosanoyl-CoA; Coenzyme A; Decanoyl-CoA; DG(10:0/i-17:0/0:0); Dihydroxyacetone phosphate; Glycerol 3-phosphate; Hydrogen Ion; Isoheptadecanoyl-CoA; LysoPA(10:0/0:0); NAD; NADH; PA(10:0/i-17:0); Phosphate; TG(10:0/i-17:0/a-25:0); Water

Reactions among these elements
1. Dihydroxyacetone phosphate + NADH => Glycerol 3-phosphate + NAD; catalysed by Glycerol-3-phosphate dehydrogenase [NAD(+)], cytoplasmic (GPD1)
2. Decanoyl-CoA + Glycerol 3-phosphate => Coenzyme A + LysoPA(10:0/0:0); catalysed by Glycerol-3-phosphate acyltransferase (GNPAT), glycerol-3-phosphate acyltransferase
3. LysoPA(10:0/0:0) + Isoheptadecanoyl-CoA => Coenzyme A + PA(10:0/i-17:0); catalysed by 1-Acyl-sn-glycerol-3-phosphate acyltransferase (AGPAT1)
4. PA(10:0/i-17:0) + Water => DG(10:0/i-17:0/0:0) + Phosphate; catalysed by Phosphatidate phosphatase
5. DG(10:0/i-17:0/0:0) + Anteisopentacosanoyl-CoA => TG(10:0/i-17:0/a-25:0) + Coenzyme A; catalysed by Diacylglycerol O-acyltransferase

References
PMID 16305752, PMID 16276094, PMID 11860120, PMID 19393038, PMID 11827942, PMID 12077321